Bacterial secretion system - Methanosarcina sp. Kolksee
KEGG pathway mek03070
Organism: Methanosarcina sp. Kolksee (Prokaryotes > Archaea > Methanobacteriota > Methanosarcina)
Derived from the reference map by orthology, which does not show that the pathway is active here.
Class: Environmental Information Processing > Membrane transport

[Genes]
MSKOL_3331: Protein-export membrane protein SecD [K03072]
MSKOL_3332: Protein-export membrane protein SecF [K03074]
MSKOL_0841: Preprotein translocase secY subunit [K03076]
MSKOL_3082: Signal recognition particle 54 kDa protein [K03110]
MSKOL_3397: Signal recognition particle, subunit Ffh SRP54 [K03106; EC 3.6.5.4]
MSKOL_1418: Twin-arginine translocation protein TatA [K03116]
MSKOL_1419: Twin-arginine translocation protein TatA [K03116]
MSKOL_1416: Twin-arginine translocation protein TatC [K03118]
MSKOL_1417: Twin-arginine translocation protein TatC [K03118]
